Path2Models BMID000000142744: Lipopolysaccharide biosynthesis
Organism: Mesotoga prima MesG1.Ag.4.2
2 reactions and 1 gene.
The model assigns no subsystems; reactions are grouped by the KEGG pathway of their KEGG reaction, so a group may be only a fragment of its pathway. Arrows are two-way because the pipeline did not curate directions.

1. D-glycero-beta-D-manno-heptose-7-phosphate aldose-ketose-isomerase, EC 5.3.1.28
   sedoheptulose 7-phosphate(2-) <=> D-glycero-beta-D-manno-heptose 7-phosphate  (intracellular)
   Genes: THEBA_RS07265 [Theba_1435]

2. D-glycero-alpha-D-manno-heptose 7-phosphate aldose-ketose-isomerase, EC 5.3.1.28
   sedoheptulose 7-phosphate(2-) <=> D-glycero-alpha-D-manno-heptose 7-phosphate  (intracellular)
   Genes: THEBA_RS07265 [Theba_1435]